One subsystem of Lactobacillus rhamnosus strain Lrh9 (Tjmoutinho/Lactobacillus), a genome-scale metabolic model of Lacticaseibacillus rhamnosus: 8 reactions and 11 genes.
The model file names no subsystems; reactions are grouped by the subsystem or pathway that their identifiers have in BiGG, VMH, KEGG or MetaCyc, so a group may be only a fragment of its pathway.

- Pyruvate + D-methylmalonyl-CoA <-> Oxaloacetate + Propionyl-CoA in the cytosol. (S)-2-Methyl-3-oxopropanoyl-CoA:pyruvate carboxyltransferase (EC 2.1.3.1), encoded by 47715_._150_._peg_._2683.
- Pyruvate + Malonyl-CoA <-> Acetyl-CoA + Oxaloacetate in the cytosol. Malonyl-CoA:pyruvate carboxytransferase (EC 2.1.3.1), encoded by 47715_._150_._peg_._2683.
- CoA + 2-Oxobutyrate <-> Formate + Propionyl-CoA in the cytosol. propanoyl-CoA:formate C-propanoyltransferase (EC 2.3.1.-, 2.3.1.54), encoded by 47715_._150_._peg_._2345.
- Phosphate + Propionyl-CoA <-> CoA + Propionyl phosphate in the cytosol. propanoyl-CoA:phosphate propanoyltransferase (EC 2.3.1.-, 2.3.1.222, 2.3.1.8), encoded by 47715_._150_._peg_._2716.
- ATP + Propionate <-> ADP + Propionyl phosphate in the cytosol. ATP:propanoate phosphotransferase (EC 2.7.2.1, 2.7.2.15), encoded by 47715_._150_._peg_._1735 or 47715_._150_._peg_._2392.
- NADP + CoA + 3-Oxopropanoate <-> NADPH + H+ + Malonyl-CoA in the cytosol. 3-oxopropanoate:NADP+ oxidoreductase (CoA-malonylating) (EC 1.2.1.-, 1.2.1.18, 1.2.1.75), encoded by 47715_._150_._peg_._435.
- H2O + D-methylmalonyl-CoA <-> CoA + H+ + Methylmalonate in the cytosol. (S)-Methylmalonyl-CoA hydrolase (EC 3.1.2.17), encoded by 47715_._150_._peg_._1985.
- NAD + 2-Hydroxybutyrate <-> NADH + H+ + 2-Oxobutyrate in the cytosol. 2-Hydroxybutyrate:NAD+ oxidoreductase (EC 1.1.1.27), encoded by 47715_._150_._peg_._1549 or 47715_._150_._peg_._590 or 47715_._150_._peg_._662 or 47715_._150_._peg_._974.

Genes: 47715_._150_._peg_._2683, 47715_._150_._peg_._2345, 47715_._150_._peg_._435, 47715_._150_._peg_._2716, 47715_._150_._peg_._1735, 47715_._150_._peg_._2392, 47715_._150_._peg_._1985, 47715_._150_._peg_._1549, 47715_._150_._peg_._590, 47715_._150_._peg_._662, 47715_._150_._peg_._974

Subsystem: Propanoate metabolism